UREA CYCLE in an organism or community that the file does not name
Subsystem of reduced_model_S19 (LewisLabUCSD/iCHO3K), a genome-scale metabolic model of an organism or community that the file does not name. It holds 33 reactions and 34 genes.

- l-argininium(1+) + h2o → ornithine + urea ch4n2o in the cytosol. arginase (EC 3.5.3.1), encoded by Arg1 or Arg2.
- l-argininium(1+) + glycine ⇌ ornithine + guanidinoacetate in the cytosol. glycine amidinotransferase (c) (EC 2.1.4.1), encoded by Gatm.
- s-adenosyl-l-methionine + guanidinoacetate ⇌ H+ + s-adenosyl-l-homocysteine + creatine cytosol in the cytosol. guanidinoacetate N-methyltransferase (c) (EC 2.1.1.2), encoded by Gamt.
- atp c10h12n5o13p3 + creatine cytosol ⇌ H+ + adp c10h12n5o10p2 + phosphocreatine in the cytosol. ATP Creatine kinase (c) (EC 2.7.3.2), encoded by Ckb or Ckm or LOC118237687.
- creatine cytosol [cytosol] → creatine cytosol [mitochondrion]. Creatine transport to/from mitochondria via diffusion, no gene assigned.
- atp c10h12n5o13p3 + creatine cytosol ⇌ H+ + adp c10h12n5o10p2 + phosphocreatine in the mitochondrion. ATP Creatine kinase (EC 2.7.3.2), encoded by Ckmt2 or Ckmt1b.
- phosphocreatine [mitochondrion] → phosphocreatine [cytosol]. Phosphocreatine transport to/from mitochondria via diffusion, no gene assigned.
- H+ + ornithine → co2 + putrescine in the cytosol. Ornithine Decarboxylase (EC 4.1.1.17), encoded by Odc1.
- s-adenosylmethioninamine + putrescine ⇌ H+ + 5-methylthioadenosine + spermidine in the cytosol. GapFill-R01920 (EC 2.5.1.16), encoded by Srm.
- h2o + o2 + spermidine → ammonium + hydrogen peroxide + spermidine monoaldehyde 1 in the cytosol. RE0828, encoded by Aoc3.
- h2o + o2 + spermidine monoaldehyde 1 → ammonium + hydrogen peroxide + spermidine dialdehyde in the cytosol. RE3367, encoded by LOC100771382 or LOC100763954 or Aoc3.
- NAD+ + spermidine ⇌ H+ + NADH + dehydrospermidine in the cytosol. RE1897 (EC 2.5.1.46), encoded by Dhps.
- dehydrospermidine ⇌ 1 3 diaminopropane c3h12n2 + 1-pyrrolinium in the cytosol. dehydrospermidine:N-4-aminobutylidenetransferase, encoded by Dhps.
- spermidine + l-lysinium(1+) ⇌ 1 3 diaminopropane c3h12n2 + deoxyhypusine in the cytosol. RE1899, no gene assigned.
- 4-aminobutanal ⇌ h2o + 1-pyrrolinium in the cytosol. 4-Aminobutanal dehydratase (EC 2.6.1.82), no gene assigned.
- s-adenosylmethioninamine + spermidine → H+ + spermine c10h30n4 + 5-methylthioadenosine in the cytosol. spermine synthase (EC 2.5.1.16, 2.5.1.22), encoded by Sms or LOC100769680 or LOC100765797 or LOC100769528.
- l-glutamate(1-) + atp c10h12n5o13p3 → adp c10h12n5o10p2 + l-glutamate 5-phosphate in the mitochondrion. glutamate 5-kinase (m) (EC 2.7.2.11), encoded by Aldh18a1.
- H+ + NADPH + l-glutamate 5-phosphate → NADP+ + phosphate + l-glutamate 5-semialdehyde in the mitochondrion. glutamate-5-semialdehyde dehydrogenase (m) (EC 1.2.1.41), encoded by Aldh18a1.
- h2o + co2 ⇌ H+ + bicarbonate in the cytosol. HCO3 equilibration reaction (EC 4.2.1.1), encoded by Ca2 or Ca3 or Ca1 or Ca13 or Ca4 or Ca7 or Ca12 or Ca14.
- h2o + co2 ⇌ H+ + bicarbonate in the mitochondrion. HCO3 equilibration reaction, mitochondrial (EC 4.2.1.1), encoded by Ca5a or Ca5b.
- 2 H+ + NADH + 1-pyrroline-5-carboxylate → NAD+ + l-proline in the cytosol. pyrroline-5-carboxylate reductase (EC 1.5.1.2, 1.5.99.8), encoded by Pycr2 or Pycr3.
- o2 + h2o + spermine c10h30n4 → spermine monoaldehyde + hydrogen peroxide + ammonium in the extracellular space. RE0688, encoded by LOC100771382 or LOC100763954 or Aoc3.
- o2 + h2o + spermine monoaldehyde → hydrogen peroxide + ammonium + spermine dialdehyde in the extracellular space. RE0827, encoded by LOC100771382 or LOC100763954 or Aoc3.
- h2o + o2 + spermine(4+) → hydrogen peroxide + ammonium + spermine monoaldehyde in the peroxisome. RE0688, encoded by LOC100763954.
- h2o + o2 + spermine monoaldehyde → hydrogen peroxide + ammonium + spermine dialdehyde in the peroxisome. RE0827, encoded by LOC100763954.
- o2 + h2o + spermidine → hydrogen peroxide + ammonium + spermidine monoaldehyde 2 in the extracellular space. RE0689, encoded by LOC100771382 or LOC100763954 or Aoc3.
- o2 + h2o + spermidine monoaldehyde 2 → hydrogen peroxide + ammonium + spermidine dialdehyde in the extracellular space. RE0690, encoded by LOC100771382 or LOC100763954 or Aoc3.
- o2 + h2o + spermidine → hydrogen peroxide + ammonium + spermidine monoaldehyde 1 in the extracellular space. RE0828, encoded by LOC100771382 or LOC100763954 or Aoc3.
- o2 + h2o + spermidine monoaldehyde 1 → hydrogen peroxide + ammonium + spermidine dialdehyde in the extracellular space. RE3367, encoded by LOC100771382 or LOC100763954.
- FAD + sarcosine c3h7no2 + 5,6,7,8-tetrahydrofolate → glycine + FADH2 + 5,10-methylenetetrahydrofolate in the mitochondrion. Sarcosine dehydrogenase (m), encoded by Sardh.
- l-glutamine + pyruvate → l-alanine + 2-oxoglutaramate in the cytosol. glutamine-pyruvate aminotransferase (EC 2.6.1.15), no gene assigned.
- pyruvate + l-glutamine → l-alanine + 2-oxoglutaramate in the mitochondrion. glutamine-pyruvate aminotransferase (mitochondrial) (EC 2.6.1.15), no gene assigned.
- h2o + 2-oxoglutaramate → ammonium + 2-oxoglutarate in the mitochondrion. 2-Oxoglutaramate amidohydrolase (mitochondrial) (EC 3.5.1.111, 3.5.1.3), encoded by Nit2.